Pathway: D-Amino acid metabolism - Synechococcus sp. CC9605
KEGG pathway syd00470
Organism: Synechococcus sp. CC9605 (Prokaryotes > Bacteria > Cyanobacteriota > Synechococcus)
Derived from the reference map by orthology, which does not show that the pathway is active here.
Class: Metabolism > Metabolism of other amino acids

## Reactions
- L-Alanine <=> D-Alanine (R00401, EC 5.1.1.1). Catalysed by alanine racemase: Syncc9605_0345.
- D-Alanine => D-Alanyl-D-alanine. ATP + 2 D-Alanine <=> ADP + Orthophosphate + D-Alanyl-D-alanine (R01150, EC 6.3.2.4). Catalysed by D-alanine-D-alanine ligase: Syncc9605_0849.
- D-Glutamine => D-Glutamate. D-Glutamine + H2O <=> D-Glutamate + Ammonia (R01579, EC 3.5.1.2). Catalysed by phosphoribosylformylglycinamidine synthase subunit PurQ / glutaminase: Syncc9605_1853.
- D-Glutamate => UDP-N-acetylmuramoyl-L-alanyl-D-glutamate. ATP + UDP-N-acetylmuramoyl-L-alanine + D-Glutamate <=> ADP + Orthophosphate + UDP-N-acetylmuramoyl-L-alanyl-D-glutamate (R02783, EC 6.3.2.9). Catalysed by UDP-N-acetylmuramoylalanine--D-glutamate ligase: Syncc9605_2153.
- D-Glutamate => N-Acetyl-D-glutamate. D-Glutamate + Acetyl-CoA <=> N-Acetyl-D-glutamate + CoA (R13096, EC 2.3.1.-). Catalysed by D-glutamate N-acetyltransferase: Syncc9605_0852.
- N-Acetyl-D-glutamate <=> N-Acetyl-L-glutamate (R13097, EC 5.1.1.25). Catalysed by L-Ala-D/L-Glu epimerase / N-acetyl-D-glutamate racemase: Syncc9605_0851.
- L-Glutamate <=> D-Glutamate (R00260, EC 5.1.1.3). Catalysed by glutamate racemase: Syncc9605_1136.
- LL-2,6-Diaminoheptanedioate <=> meso-2,6-Diaminoheptanedioate (R02735, EC 5.1.1.7). Catalysed by diaminopimelate epimerase: Syncc9605_1371.
- meso-2,6-Diaminoheptanedioate => L-Lysine. meso-2,6-Diaminoheptanedioate <=> L-Lysine + CO2 (R00451, EC 4.1.1.20). Catalysed by diaminopimelate decarboxylase: Syncc9605_1629, Syncc9605_2505.
